One subsystem of AGORA2 Salmonella enterica subsp enterica serovar Agona str SL483, a genome-scale metabolic model of Salmonella enterica subsp enterica serovar Agona str SL483, version 2.01: 436 reactions (part 2 of 2).

216. Gly-Cys diffusion extracellular to periplasm
   Gly-Cys [extracellular space] <-> Gly-Cys [periplasm]

217. Gly-Cys ABC transporter, periplasmatic
   ATP [cytosol] + Gly-Cys [periplasm] + H2O [cytosol] -> ADP [cytosol] + Gly-Cys [cytosol] + H+ [cytosol] + phosphate [cytosol]

218. Glycerol diffusion extracellular to periplasm
   Glycerol [extracellular space] <-> Glycerol [periplasm]

219. Glycerol Transport via Channel, periplasmatic
   Glycerol [cytosol] <-> Glycerol [periplasm]

220. Glycyl-L-glutamine diffusion extracellular to periplasm
   Glycyl-L-glutamine [extracellular space] <-> Glycyl-L-glutamine [periplasm]

221. Glycyl-L-glutamine transport via ABC system, periplasmatic
   ATP [cytosol] + Glycyl-L-glutamine [periplasm] + H2O [cytosol] -> ADP [cytosol] + Glycyl-L-glutamine [cytosol] + H+ [cytosol] + phosphate [cytosol]

222. Glycyl-L-glutamate diffusion extracellular to periplasm
   Glycyl-L-glutamate [extracellular space] <-> Glycyl-L-glutamate [periplasm]

223. Glycyl-L-glutamate transport via ABC system, periplasmatic
   ATP [cytosol] + Glycyl-L-glutamate [periplasm] + H2O [cytosol] -> ADP [cytosol] + Glycyl-L-glutamate [cytosol] + H+ [cytosol] + phosphate [cytosol]

224. Glycylleucine diffusion extracellular to periplasm
   Glycylleucine [extracellular space] <-> Glycylleucine [periplasm]

225. Transport of Glycylleucine by the Apical Pept1 Amino Acid Transporters, periplasmatic
   Glycylleucine [periplasm] + H+ [periplasm] -> Glycylleucine [cytosol] + H+ [cytosol]

226. Glycyl-L-methionine diffusion extracellular to periplasm
   Glycyl-L-methionine [extracellular space] <-> Glycyl-L-methionine [periplasm]

227. Glycyl-L-methionine transport via ABC system, periplasmatic
   ATP [cytosol] + Glycyl-L-methionine [periplasm] + H2O [cytosol] -> ADP [cytosol] + Glycyl-L-methionine [cytosol] + H+ [cytosol] + phosphate [cytosol]

228. Glycylphenylalanine diffusion extracellular to periplasm
   Glycylphenylalanine [extracellular space] <-> Glycylphenylalanine [periplasm]

229. Glycyl-L-phenylalanine transport via ABC system, periplasmatic
   ATP [cytosol] + Glycylphenylalanine [periplasm] + H2O [cytosol] -> ADP [cytosol] + Glycylphenylalanine [cytosol] + H+ [cytosol] + phosphate [cytosol]

230. Glycylproline diffusion extracellular to periplasm
   Glycylproline [extracellular space] <-> Glycylproline [periplasm]

231. Glycyl-L-proline transport via ABC system, periplasmatic
   ATP [cytosol] + Glycylproline [periplasm] + H2O [cytosol] -> ADP [cytosol] + Glycylproline [cytosol] + H+ [cytosol] + phosphate [cytosol]

232. Glycyl-L-tyrosine diffusion extracellular to periplasm
   Glycyl-L-tyrosine [extracellular space] <-> Glycyl-L-tyrosine [periplasm]

233. Glycyl-L-tyrosine transport via ABC system, periplasmatic
   ATP [cytosol] + Glycyl-L-tyrosine [periplasm] + H2O [cytosol] -> ADP [cytosol] + Glycyl-L-tyrosine [cytosol] + H+ [cytosol] + phosphate [cytosol]

234. Glycine diffusion extracellular to periplasm
   Glycine [extracellular space] <-> Glycine [periplasm]

235. Glycine Reversible Transport via Proton Symport, periplasmatic
   Glycine [periplasm] + H+ [periplasm] <-> Glycine [cytosol] + H+ [cytosol]

236. Guanosine diffusion extracellular to periplasm
   Guanosine [extracellular space] <-> Guanosine [periplasm]

237. Guanosine Transport in via Proton Symport Reversible, periplasmatic
   Guanosine [periplasm] + H+ [periplasm] <-> Guanosine [cytosol] + H+ [cytosol]

238. Water diffusion extracellular to periplasm
   H2O [extracellular space] <-> H2O [periplasm]

239. H2O Transport via Diffusion, periplasmatic
   H2O [periplasm] <-> H2O [cytosol]

240. Hydrogen sulfide diffusion extracellular to periplasm
   Hydrogen sulfide [extracellular space] <-> Hydrogen sulfide [periplasm]

241. h2s transport (diffusion), periplasmatic
   Hydrogen sulfide [periplasm] <-> Hydrogen sulfide [cytosol]

242. Hexadecanoate (n-C16:0) diffusion extracellular to periplasm
   Hexadecanoate (n-C16:0) [extracellular space] <-> Hexadecanoate (n-C16:0) [periplasm]

243. Hexadecanoate transport via proton symport, periplasmatic
   H+ [periplasm] + Hexadecanoate (n-C16:0) [periplasm] -> H+ [cytosol] + Hexadecanoate (n-C16:0) [cytosol]

244. Mercury (Hg+2) ABC transporter, periplasmatic
   ATP [cytosol] + H2O [cytosol] + Hg2+ [cytosol] -> ADP [cytosol] + H+ [cytosol] + Hg2+ [periplasm] + phosphate [cytosol]

245. Hg2+ diffusion extracellular to periplasm
   Hg2+ [extracellular space] <-> Hg2+ [periplasm]

246. L-histidine diffusion extracellular to periplasm
   L-histidine [extracellular space] <-> L-histidine [periplasm]

247. Transport of L-Histidine by Y+ Transporter, periplasmatic
   L-histidine [cytosol] <-> L-histidine [periplasm]

248. L-histidine transport via ABC system, periplasmatic, EC 3.6.3.21
   ATP [cytosol] + H2O [cytosol] + L-histidine [periplasm] -> ADP [cytosol] + H+ [cytosol] + L-histidine [cytosol] + phosphate [cytosol]

249. L histidine transport in via proton symport, periplasmatic
   H+ [periplasm] + L-histidine [periplasm] -> H+ [cytosol] + L-histidine [cytosol]

250. Hypoxanthine diffusion extracellular to periplasm
   Hypoxanthine [extracellular space] <-> Hypoxanthine [periplasm]

251. Hypoxanthine transport irreversible, periplasmatic
   Hypoxanthine [periplasm] -> Hypoxanthine [cytosol]

252. proton diffusion extracellular to periplasm
   H+ [extracellular space] <-> H+ [periplasm]

253. L-Idonate diffusion extracellular to periplasm
   L-Idonate [extracellular space] <-> L-Idonate [periplasm]

254. L-idonate transport via proton symport, reversible, periplasmatic, EC 3.6.3
   H+ [periplasm] + L-Idonate [periplasm] <-> H+ [cytosol] + L-Idonate [cytosol]

255. L-isoleucine diffusion extracellular to periplasm
   L-isoleucine [extracellular space] <-> L-isoleucine [periplasm]

256. L-isoleucine transport via ABC system, periplasmatic
   ATP [cytosol] + H2O [cytosol] + L-isoleucine [periplasm] -> ADP [cytosol] + H+ [cytosol] + L-isoleucine [cytosol] + phosphate [cytosol]

257. L-isoleucine reversible transport via proton symport, periplasmatic
   H+ [periplasm] + L-isoleucine [periplasm] <-> H+ [cytosol] + L-isoleucine [cytosol]

258. myo-inositol diffusion extracellular to periplasm
   myo-inositol [extracellular space] <-> myo-inositol [periplasm]

259. Transport of Inositol via Proton Symport, periplasmatic
   H+ [periplasm] + myo-inositol [periplasm] <-> H+ [cytosol] + myo-inositol [cytosol]

260. Inosine diffusion extracellular to periplasm
   Inosine [extracellular space] <-> Inosine [periplasm]

261. Inosine Transport in via Proton Symport, Reversible, periplasmatic
   H+ [periplasm] + Inosine [periplasm] <-> H+ [cytosol] + Inosine [cytosol]

262. Isoniazid diffusion extracellular to periplasm
   Isoniazid [extracellular space] <-> Isoniazid [periplasm]

263. Isoniazid permease, periplasmatic
   Isoniazid [periplasm] <-> Isoniazid [cytosol]

264. potassium diffusion extracellular to periplasm
   potassium [extracellular space] <-> potassium [periplasm]

265. potassium transport via uniport reversible (facilitated diffusion), periplasmatic
   potassium [periplasm] <-> potassium [cytosol]

266. potassium proton antiporter irreversible, periplasmatic
   H+ [periplasm] + potassium [cytosol] -> H+ [cytosol] + potassium [periplasm]

267. D-lactate diffusion extracellular to periplasm
   D-lactate [extracellular space] <-> D-lactate [periplasm]

268. D-Lactate Transport via Proton Symport, periplasmatic
   H+ [periplasm] + D-lactate [periplasm] <-> H+ [cytosol] + D-lactate [cytosol]

269. L-lactate diffusion extracellular to periplasm
   L-lactate [extracellular space] <-> L-lactate [periplasm]

270. L-Lactate Reversible Transport via Proton Symport, periplasmatic
   H+ [periplasm] + L-lactate [periplasm] <-> H+ [cytosol] + L-lactate [cytosol]

271. L-leucine diffusion extracellular to periplasm
   L-leucine [extracellular space] <-> L-leucine [periplasm]

272. L-leucine transport via ABC system, periplasmatic
   ATP [cytosol] + H2O [cytosol] + L-leucine [periplasm] -> ADP [cytosol] + H+ [cytosol] + L-leucine [cytosol] + phosphate [cytosol]

273. L-leucine reversible transport via proton symport, periplasmatic
   H+ [periplasm] + L-leucine [periplasm] <-> H+ [cytosol] + L-leucine [cytosol]

274. Glycodeoxycholic Acid diffusion extracellular to periplasm
   Glycodeoxycholic Acid [extracellular space] <-> Glycodeoxycholic Acid [periplasm]

275. Maltohexaose diffusion extracellular to periplasm
   Maltohexaose [extracellular space] <-> Maltohexaose [periplasm]

276. maltohexaose transport via ABC system, periplasmatic
   ATP [cytosol] + H2O [cytosol] + Maltohexaose [periplasm] -> ADP [cytosol] + H+ [cytosol] + Maltohexaose [cytosol] + phosphate [cytosol]

277. maltotriose diffusion extracellular to periplasm
   maltotriose [extracellular space] <-> maltotriose [periplasm]

278. Maltotriose transport via ABC system, periplasmatic, EC 3.6.3
   ATP [cytosol] + H2O [cytosol] + maltotriose [periplasm] -> ADP [cytosol] + H+ [cytosol] + maltotriose [cytosol] + phosphate [cytosol]

279. Maltose diffusion extracellular to periplasm
   Maltose [extracellular space] <-> Maltose [periplasm]

280. maltose transport via ABC system, periplasmatic, EC 3.6.3.19
   ATP [cytosol] + H2O [cytosol] + Maltose [periplasm] -> ADP [cytosol] + H+ [cytosol] + Maltose [cytosol] + phosphate [cytosol]

281. maltose transport via PEP:Pyr PTS, periplasmatic
   Maltose [periplasm] + Phosphoenolpyruvate [cytosol] -> Maltose 6-phosphate [cytosol] + Pyruvate [cytosol]

282. (S)-malate(2-) diffusion extracellular to periplasm
   L-malate [extracellular space] <-> L-malate [periplasm]

283. na1[c]/malate symporter, periplasmatic
   L-malate [periplasm] + Sodium [periplasm] <-> L-malate [cytosol] + Sodium [cytosol]

284. L-malate reversible transport via proton symport, periplasmatic
   H+ [periplasm] + L-malate [periplasm] <-> H+ [cytosol] + L-malate [cytosol]

285. Malate transport via proton symport (2 H), periplasmatic
   2 H+ [periplasm] + L-malate [periplasm] -> 2 H+ [cytosol] + L-malate [cytosol]

286. D-Mannose 6-phosphate diffusion extracellular to periplasm
   D-Mannose 6-phosphate [extracellular space] <-> D-Mannose 6-phosphate [periplasm]

287. Mannose-6-phosphate transport via phosphate antiport, periplasmatic
   D-Mannose 6-phosphate [periplasm] + 2 phosphate [cytosol] -> D-Mannose 6-phosphate [cytosol] + 2 phosphate [periplasm]

288. mannotriose (beta-1,4) diffusion extracellular to periplasm
   mannotriose (beta-1,4) [extracellular space] <-> mannotriose (beta-1,4) [periplasm]

289. mannotriose transport via ABC transporter, periplasmatic
   ATP [cytosol] + H2O [cytosol] + mannotriose (beta-1,4) [periplasm] -> ADP [cytosol] + H+ [cytosol] + mannotriose (beta-1,4) [cytosol] + phosphate [cytosol]

290. D-Mannose diffusion extracellular to periplasm
   D-Mannose [extracellular space] <-> D-Mannose [periplasm]

291. mannose transport via ABC transporter, periplasmatic
   ATP [cytosol] + H2O [cytosol] + D-Mannose [periplasm] -> ADP [cytosol] + H+ [cytosol] + D-Mannose [cytosol] + phosphate [cytosol]

292. D-mannose transport via PEP:Pyr PTS, periplasmatic
   D-Mannose [periplasm] + Phosphoenolpyruvate [cytosol] -> D-Mannose 6-phosphate [cytosol] + Pyruvate [cytosol]

293. Melibiose diffusion extracellular to periplasm
   Melibiose [extracellular space] <-> Melibiose [periplasm]

294. melibiose transport via ABC system (import), periplasmatic
   ATP [cytosol] + H2O [cytosol] + Melibiose [periplasm] -> ADP [cytosol] + H+ [cytosol] + Melibiose [cytosol] + phosphate [cytosol]

295. Melibiose transport in via symport, reversible, periplasmatic
   H+ [periplasm] + Melibiose [periplasm] <-> H+ [cytosol] + Melibiose [cytosol]

296. methanol diffusion extracellular to periplasm
   methanol [extracellular space] <-> methanol [periplasm]

297. Methanol Diffusion, periplasmatic
   methanol [periplasm] <-> methanol [cytosol]

298. L-methionyl-L-alanine diffusion extracellular to periplasm
   L-methionyl-L-alanine [extracellular space] <-> L-methionyl-L-alanine [periplasm]

299. L-methionyl-L-alanine transport via ABC system, periplasmatic
   ATP [cytosol] + H2O [cytosol] + L-methionyl-L-alanine [periplasm] -> ADP [cytosol] + H+ [cytosol] + L-methionyl-L-alanine [cytosol] + phosphate [cytosol]

300. L-methionine-R-sulfoxide diffusion extracellular to periplasm
   L-methionine-R-sulfoxide [extracellular space] <-> L-methionine-R-sulfoxide [periplasm]

301. L-methionine R-oxide transport via ABC system, periplasmatic
   ATP [cytosol] + H2O [cytosol] + L-methionine-R-sulfoxide [periplasm] -> ADP [cytosol] + H+ [cytosol] + L-methionine-R-sulfoxide [cytosol] + phosphate [cytosol]

302. L-Methionine Sulfoxide diffusion extracellular to periplasm
   L-Methionine Sulfoxide [extracellular space] <-> L-Methionine Sulfoxide [periplasm]

303. L-methionine S-oxide transport via ABC system, periplasmatic
   ATP [cytosol] + H2O [cytosol] + L-Methionine Sulfoxide [periplasm] -> ADP [cytosol] + H+ [cytosol] + L-Methionine Sulfoxide [cytosol] + phosphate [cytosol]

304. D-Methionine diffusion extracellular to periplasm
   D-Methionine [extracellular space] <-> D-Methionine [periplasm]

305. D-methionine transport via ABC system, periplasmatic
   ATP [cytosol] + H2O [cytosol] + D-Methionine [periplasm] -> ADP [cytosol] + H+ [cytosol] + D-Methionine [cytosol] + phosphate [cytosol]

306. L-methionine diffusion extracellular to periplasm
   L-methionine [extracellular space] <-> L-methionine [periplasm]

307. L-methionine transport via ABC system, periplasmatic
   ATP [cytosol] + H2O [cytosol] + L-methionine [periplasm] -> ADP [cytosol] + H+ [cytosol] + L-methionine [cytosol] + phosphate [cytosol]

308. magnesium diffusion extracellular to periplasm
   magnesium [extracellular space] <-> magnesium [periplasm]

309. magnesium transport via ABC system, periplasmatic
   ATP [cytosol] + H2O [cytosol] + magnesium [periplasm] -> ADP [cytosol] + H+ [cytosol] + magnesium [cytosol] + phosphate [cytosol]

310. magnesium transport in/out via permease (no H+), periplasmatic
   magnesium [cytosol] <-> magnesium [periplasm]

311. Menaquinone Secretion/ Uptake (Menaquinone 8), periplasmatic
   Menaquinone 8 [cytosol] <-> Menaquinone 8 [periplasm]

312. Menaquinone 8 diffusion extracellular to periplasm
   Menaquinone 8 [extracellular space] <-> Menaquinone 8 [periplasm]

313. Mn2+ diffusion extracellular to periplasm
   Mn2+ [extracellular space] <-> Mn2+ [periplasm]

314. manganese transport via ABC system, periplasmatic
   ATP [cytosol] + H2O [cytosol] + Mn2+ [periplasm] -> ADP [cytosol] + H+ [cytosol] + Mn2+ [cytosol] + phosphate [cytosol]

315. manganese transport in via proton symport, periplasmatic
   H+ [periplasm] + Mn2+ [periplasm] -> H+ [cytosol] + Mn2+ [cytosol]

316. D-Mannitol diffusion extracellular to periplasm
   D-Mannitol [extracellular space] <-> D-Mannitol [periplasm]

317. mannitol transport via PEP:Pyr PTS, periplasmatic
   D-Mannitol [periplasm] + Phosphoenolpyruvate [cytosol] -> D-Mannitol 1-phosphate [cytosol] + Pyruvate [cytosol]

318. Sodium diffusion extracellular to periplasm
   Sodium [extracellular space] <-> Sodium [periplasm]

319. sodium transport out via proton antiport, periplasmatic
   H+ [periplasm] + Sodium [cytosol] -> H+ [cytosol] + Sodium [periplasm]

320. Nitrosochloramphenicol diffusion extracellular to periplasm
   Nitrosochloramphenicol [extracellular space] <-> Nitrosochloramphenicol [periplasm]

321. Transport of Ammonium ion, periplasmatic
   Ammonium [periplasm] <-> Ammonium [cytosol]

322. Ammonium diffusion extracellular to periplasm
   Ammonium [extracellular space] <-> Ammonium [periplasm]

323. nickel diffusion extracellular to periplasm
   nickel [extracellular space] <-> nickel [periplasm]

324. nickel transport via ABC system, periplasmatic
   ATP [cytosol] + H2O [cytosol] + nickel [periplasm] -> ADP [cytosol] + H+ [cytosol] + nickel [cytosol] + phosphate [cytosol]

325. NMN diffusion extracellular to periplasm
   NMN [extracellular space] <-> NMN [periplasm]

326. NMN permease, periplasmatic
   NMN [periplasm] -> NMN [cytosol]

327. Nitrite diffusion extracellular to periplasm
   Nitrite [extracellular space] <-> Nitrite [periplasm]

328. nitrite transport in via proton symport, irreversible, periplasmatic
   H+ [periplasm] + Nitrite [periplasm] -> H+ [cytosol] + Nitrite [cytosol]

329. nitrate transport in via nitrite antiport, periplasmatic
   Nitrite [cytosol] + Nitrate [periplasm] -> Nitrite [periplasm] + Nitrate [cytosol]

330. Nitrate diffusion extracellular to periplasm
   Nitrate [extracellular space] <-> Nitrate [periplasm]

331. nitrate transport in via proton symport, periplasmatic
   H+ [periplasm] + Nitrate [periplasm] -> H+ [cytosol] + Nitrate [cytosol]

332. Nitrazepam, Benzalin, Neozepam diffusion extracellular to periplasm
   Nitrazepam, Benzalin, Neozepam [extracellular space] <-> Nitrazepam, Benzalin, Neozepam [periplasm]

333. O2 transport in via diffusion, periplasmatic
   O2 [periplasm] -> O2 [cytosol]

334. O2 diffusion extracellular to periplasm
   O2 [extracellular space] <-> O2 [periplasm]

335. Oxaloacetate diffusion extracellular to periplasm, EC 5.3.2.2
   Oxaloacetate [extracellular space] <-> Oxaloacetate [periplasm]

336. Oxaloacetate transport in via proton symport reversible, periplasmatic
   H+ [periplasm] + Oxaloacetate [periplasm] <-> H+ [cytosol] + Oxaloacetate [cytosol]

337. octadecanoate (n-C18:0) diffusion extracellular to periplasm
   octadecanoate (n-C18:0) [extracellular space] <-> octadecanoate (n-C18:0) [periplasm]

338. Octadecanoate transport via proton symport, periplasmatic
   H+ [periplasm] + octadecanoate (n-C18:0) [periplasm] -> H+ [cytosol] + octadecanoate (n-C18:0) [cytosol]

339. Oxalate secretion by diffusion, periplasmatic
   oxalate(2-) [cytosol] -> oxalate(2-) [periplasm]

340. oxalate(2-) diffusion extracellular to periplasm
   oxalate(2-) [extracellular space] <-> oxalate(2-) [periplasm]

341. Lead diffusion extracellular to periplasm
   Lead [extracellular space] <-> Lead [periplasm]

342. Lead (Pb+2) ABC transporter, periplasmatic
   ATP [cytosol] + H2O [cytosol] + Lead [cytosol] -> ADP [cytosol] + H+ [cytosol] + Lead [periplasm] + phosphate [cytosol]

343. p-Cresol diffusion extracellular to periplasm
   p-Cresol [extracellular space] <-> p-Cresol [periplasm]

344. p-cresol transport via proton symport, periplasmatic
   H+ [periplasm] + p-Cresol [periplasm] <-> H+ [cytosol] + p-Cresol [cytosol]

345. Protoheme diffusion extracellular to periplasm
   Protoheme [extracellular space] <-> Protoheme [periplasm]

346. Heme transport via ABC system, periplasmatic
   ATP [cytosol] + H2O [cytosol] + Protoheme [periplasm] -> ADP [cytosol] + H+ [cytosol] + Protoheme [cytosol] + phosphate [cytosol]

347. L-phenylalanine diffusion extracellular to periplasm
   L-phenylalanine [extracellular space] <-> L-phenylalanine [periplasm]

348. L-phenylalanine transport via proton symport, periplasmatic
   H+ [periplasm] + L-phenylalanine [periplasm] -> H+ [cytosol] + L-phenylalanine [cytosol]

349. Transport of L-Phenylalanine  via Diffusion, periplasmatic
   L-phenylalanine [periplasm] <-> L-phenylalanine [cytosol]

350. Pimelate diffusion extracellular to periplasm
   Pimelate [extracellular space] <-> Pimelate [periplasm]

351. pimelate transport via diffusion, reversible, periplasmatic
   Pimelate [periplasm] <-> Pimelate [cytosol]

352. phosphate transport via ABC system, periplasmatic
   ATP [cytosol] + H2O [cytosol] + phosphate [periplasm] -> ADP [cytosol] + H+ [cytosol] + 2 phosphate [cytosol]

353. PIt6b irreversible, periplasmatic
   H+ [periplasm] + phosphate [periplasm] -> H+ [cytosol] + phosphate [cytosol]

354. PIt7ir, periplasmatic
   3 Sodium [periplasm] + phosphate [periplasm] -> 3 Sodium [cytosol] + phosphate [cytosol]

355. hydrogenphosphate diffusion extracellular to periplasm
   phosphate [extracellular space] <-> phosphate [periplasm]

356. (R)-Pantothenate diffusion extracellular to periplasm
   (R)-Pantothenate [extracellular space] <-> (R)-Pantothenate [periplasm]

357. Pantothenate sodium symporter, periplasmatic
   Sodium [periplasm] + (R)-Pantothenate [periplasm] -> Sodium [cytosol] + (R)-Pantothenate [cytosol]

358. Propionate transport via proton symport reversible, periplasmatic
   H+ [cytosol] + Propionate [cytosol] <-> H+ [periplasm] + Propionate [periplasm]

359. propionate diffusion extracellular to periplasm
   Propionate [extracellular space] <-> Propionate [periplasm]

360. Diphosphate exporter, periplasmatic
   Diphosphate [cytosol] -> Diphosphate [periplasm]

361. Diphosphate diffusion extracellular to periplasm
   Diphosphate [extracellular space] <-> Diphosphate [periplasm]

362. Phenylpropanoate diffusion extracellular to periplasm
   Phenylpropanoate [extracellular space] <-> Phenylpropanoate [periplasm]

363. 3-phenylpropionate transport via proton symport, reversible, periplasmatic
   H+ [periplasm] + Phenylpropanoate [periplasm] <-> H+ [cytosol] + Phenylpropanoate [cytosol]

364. L-proline diffusion extracellular to periplasm
   L-proline [extracellular space] <-> L-proline [periplasm]

365. Transport of Proline via Pat4, periplasmatic
   L-proline [periplasm] <-> L-proline [cytosol]

366. L-proline transport via ABC system, periplasmatic
   ATP [cytosol] + H2O [cytosol] + L-proline [periplasm] -> ADP [cytosol] + H+ [cytosol] + phosphate [cytosol] + L-proline [cytosol]

367. L proline transport in via proton symport, periplasmatic
   H+ [periplasm] + L-proline [periplasm] -> H+ [cytosol] + L-proline [cytosol]

368. Na+/Proline-L Symporter, periplasmatic
   Sodium [periplasm] + L-proline [periplasm] -> Sodium [cytosol] + L-proline [cytosol]

369. Putrescine diffusion extracellular to periplasm
   Putrescine [extracellular space] <-> Putrescine [periplasm]

370. Putrescine-ABC transport, periplasmatic, EC 3.6.3.31
   ATP [cytosol] + H2O [cytosol] + Putrescine [periplasm] -> ADP [cytosol] + H+ [cytosol] + phosphate [cytosol] + Putrescine [cytosol]

371. putrescine transport in via proton symport, periplasmatic
   H+ [periplasm] + Putrescine [periplasm] -> H+ [cytosol] + Putrescine [cytosol]

372. pyruvate diffusion extracellular to periplasm
   Pyruvate [extracellular space] <-> Pyruvate [periplasm]

373. D-ribose diffusion extracellular to periplasm
   D-ribose [extracellular space] <-> D-ribose [periplasm]

374. D-ribose transport via ABC system, periplasmatic, EC 3.6.3.17
   ATP [cytosol] + H2O [cytosol] + D-ribose [periplasm] -> ADP [cytosol] + H+ [cytosol] + phosphate [cytosol] + D-ribose [cytosol]

375. D-ribose transport out via ABC system, periplasmatic
   ATP [cytosol] + H2O [cytosol] + D-ribose [cytosol] -> ADP [cytosol] + H+ [cytosol] + phosphate [cytosol] + D-ribose [periplasm]

376. L-Rhamnose diffusion extracellular to periplasm
   L-Rhamnose [extracellular space] <-> L-Rhamnose [periplasm]

377. L-rhamnose transport via proton symport, periplasmatic
   H+ [periplasm] + L-Rhamnose [periplasm] <-> H+ [cytosol] + L-Rhamnose [cytosol]

378. Salicin diffusion extracellular to periplasm
   Salicin [extracellular space] <-> Salicin [periplasm]

379. salicin transport via PEP:Pyr PTS, periplasmatic
   Phosphoenolpyruvate [cytosol] + Salicin [periplasm] -> Pyruvate [cytosol] + Salicin 6-phosphate [cytosol]

380. D-glucitol diffusion extracellular to periplasm
   D-glucitol [extracellular space] <-> D-glucitol [periplasm]

381. D sorbitol transport via PEPPyr PTS, periplasmatic
   Phosphoenolpyruvate [cytosol] + D-glucitol [periplasm] -> Pyruvate [cytosol] + D-Sorbitol 6-phosphate [cytosol]

382. D sorbitol transport in via proton symport, periplasmatic
   H+ [periplasm] + D-glucitol [periplasm] <-> H+ [cytosol] + D-glucitol [cytosol]

383. selenite diffusion extracellular to periplasm
   selenite [extracellular space] <-> selenite [periplasm]

384. selenate diffusion extracellular to periplasm
   selenate [extracellular space] <-> selenate [periplasm]

385. D-serine diffusion extracellular to periplasm
   D-serine [extracellular space] <-> D-serine [periplasm]

386. d_Serine transport via proton symport, periplasmatic
   H+ [periplasm] + D-serine [periplasm] <-> H+ [cytosol] + D-serine [cytosol]

387. L-serine diffusion extracellular to periplasm
   L-serine [extracellular space] <-> L-serine [periplasm]

388. Major Facilitator (Mfs) Tcdb:2.A.18.8.1, periplasmatic
   H+ [periplasm] + L-serine [periplasm] -> H+ [cytosol] + L-serine [cytosol]

389. Major Facilitator (Mfs) Tcdb:2.A.1.44.1, periplasmatic
   L-serine [periplasm] <-> L-serine [cytosol]

390. Siroheme diffusion extracellular to periplasm
   Siroheme [extracellular space] <-> Siroheme [periplasm]

391. Siroheme transport via ABC system, periplasmatic
   ATP [cytosol] + H2O [cytosol] + Siroheme [periplasm] -> ADP [cytosol] + H+ [cytosol] + phosphate [cytosol] + Siroheme [cytosol]

392. sulfate diffusion extracellular to periplasm
   sulfate [extracellular space] <-> sulfate [periplasm]

393. sulfate transport via ABC system, periplasmatic, EC 3.6.3.25
   ATP [cytosol] + H2O [cytosol] + sulfate [periplasm] -> ADP [cytosol] + H+ [cytosol] + phosphate [cytosol] + sulfate [cytosol]

394. Spermidine diffusion extracellular to periplasm
   Spermidine [extracellular space] <-> Spermidine [periplasm]

395. spermidine transport via ABC system, periplasmatic, EC 3.6.3.31
   ATP [cytosol] + H2O [cytosol] + Spermidine [periplasm] -> ADP [cytosol] + H+ [cytosol] + phosphate [cytosol] + Spermidine [cytosol]

396. spermidine excretion (cytosol to extracellular), periplasmatic
   Spermidine [cytosol] -> Spermidine [periplasm]

397. Sucrose diffusion extracellular to periplasm
   Sucrose [extracellular space] <-> Sucrose [periplasm]

398. sucrose transport via PEP:Pyr PTS, periplasmatic
   Phosphoenolpyruvate [cytosol] + Sucrose [periplasm] -> Pyruvate [cytosol] + Sucrose 6-phosphate [cytosol]

399. Taurine diffusion extracellular to periplasm
   Taurine [extracellular space] <-> Taurine [periplasm]

400. Taurocholate diffusion extracellular to periplasm
   taurocholate [extracellular space] <-> taurocholate [periplasm]

401. taurochenodeoxycholate diffusion extracellular to periplasm
   taurochenodeoxycholate [extracellular space] <-> taurochenodeoxycholate [periplasm]

402. Taurodeoxycholic acid diffusion extracellular to periplasm
   Taurodeoxycholic acid [extracellular space] <-> Taurodeoxycholic acid [periplasm]

403. Thiamin diffusion extracellular to periplasm
   Thiamin [extracellular space] <-> Thiamin [periplasm]

404. thiamine transport via ABC system, periplasmatic
   ATP [cytosol] + H2O [cytosol] + Thiamin [periplasm] -> ADP [cytosol] + H+ [cytosol] + phosphate [cytosol] + Thiamin [cytosol]

405. L-threonine diffusion extracellular to periplasm
   L-threonine [extracellular space] <-> L-threonine [periplasm]

406. L-threonine reversible transport via proton symport, periplasmatic
   H+ [periplasm] + L-threonine [periplasm] <-> H+ [cytosol] + L-threonine [cytosol]

407. Thymidine diffusion extracellular to periplasm
   Thymidine [extracellular space] <-> Thymidine [periplasm]

408. Thymidine Transport in via Proton Symport Reversible, periplasmatic
   H+ [periplasm] + Thymidine [periplasm] <-> H+ [cytosol] + Thymidine [cytosol]

409. Trimethylamine N-oxide diffusion extracellular to periplasm
   Trimethylamine N-oxide [extracellular space] <-> Trimethylamine N-oxide [periplasm]

410. trimethylamine diffusion extracellular to periplasm
   trimethylamine [extracellular space] <-> trimethylamine [periplasm]

411. Trehalose diffusion extracellular to periplasm
   Trehalose [extracellular space] <-> Trehalose [periplasm]

412. trehalose transport via PEP:Pyr PTS, periplasmatic, EC 2.7.1.69
   Phosphoenolpyruvate [cytosol] + Trehalose [periplasm] -> Pyruvate [cytosol] + alpha,alpha-Trehalose 6-phosphate [cytosol]

413. L-tryptophan diffusion extracellular to periplasm
   L-tryptophan [extracellular space] <-> L-tryptophan [periplasm]

414. L-tryptophan reversible transport via proton symport, periplasmatic
   H+ [periplasm] + L-tryptophan [periplasm] <-> H+ [cytosol] + L-tryptophan [cytosol]

415. thiosulfate(2-) diffusion extracellular to periplasm
   thiosulfate(2-) [extracellular space] <-> thiosulfate(2-) [periplasm]

416. thiosulfate transport via ABC system, periplasmatic, EC 3.6.3.25
   ATP [cytosol] + H2O [cytosol] + thiosulfate(2-) [periplasm] -> ADP [cytosol] + H+ [cytosol] + phosphate [cytosol] + thiosulfate(2-) [cytosol]

417. tetradecanoate (n-C14:0) diffusion extracellular to periplasm
   tetradecanoate (n-C14:0) [extracellular space] <-> tetradecanoate (n-C14:0) [periplasm]

418. Tetradecanoate transport via proton symport, periplasmatic
   H+ [periplasm] + tetradecanoate (n-C14:0) [periplasm] -> H+ [cytosol] + tetradecanoate (n-C14:0) [cytosol]

419. L-tyrosine diffusion extracellular to periplasm
   L-tyrosine [extracellular space] <-> L-tyrosine [periplasm]

420. L-tyrosine reversible transport via proton symport, periplasmatic
   H+ [periplasm] + L-tyrosine [periplasm] <-> H+ [cytosol] + L-tyrosine [cytosol]

421. uracil diffusion extracellular to periplasm
   uracil [extracellular space] <-> uracil [periplasm]

422. uracil transport in via proton symport, periplasmatic
   H+ [periplasm] + uracil [periplasm] -> H+ [cytosol] + uracil [cytosol]

423. Uridine diffusion extracellular to periplasm
   Uridine [extracellular space] <-> Uridine [periplasm]

424. Uridine Transport in via Proton Symport Reversible, periplasmatic
   H+ [periplasm] + Uridine [periplasm] <-> H+ [cytosol] + Uridine [cytosol]

425. L-valine diffusion extracellular to periplasm
   L-valine [extracellular space] <-> L-valine [periplasm]

426. L-valine transport via ABC system, periplasmatic
   ATP [cytosol] + H2O [cytosol] + L-valine [periplasm] -> ADP [cytosol] + H+ [cytosol] + phosphate [cytosol] + L-valine [cytosol]

427. L-valine reversible transport via proton symport, periplasmatic
   H+ [periplasm] + L-valine [periplasm] <-> H+ [cytosol] + L-valine [cytosol]

428. Xanthine diffusion extracellular to periplasm
   Xanthine [extracellular space] <-> Xanthine [periplasm]

429. xanthine transport in via proton symport, periplasmatic
   H+ [periplasm] + Xanthine [periplasm] -> H+ [cytosol] + Xanthine [cytosol]

430. xanthosine diffusion extracellular to periplasm
   xanthosine [extracellular space] <-> xanthosine [periplasm]

431. Xanthosine transport via proton symport (periplasm), periplasmatic
   H+ [periplasm] + xanthosine [periplasm] <-> H+ [cytosol] + xanthosine [cytosol]

432. aldehydo-D-xylose diffusion extracellular to periplasm
   aldehydo-D-xylose [extracellular space] <-> aldehydo-D-xylose [periplasm]

433. D-xylose transport via ABC system, periplasmatic
   ATP [cytosol] + H2O [cytosol] + aldehydo-D-xylose [periplasm] -> ADP [cytosol] + H+ [cytosol] + phosphate [cytosol] + aldehydo-D-xylose [cytosol]

434. D-Xylose Reversible Transport, periplasmatic
   aldehydo-D-xylose [periplasm] <-> aldehydo-D-xylose [cytosol]

435. Zinc diffusion extracellular to periplasm
   Zinc [extracellular space] <-> Zinc [periplasm]

436. zinc transport via ABC system, periplasmatic, EC 3.6.3.5
   ATP [cytosol] + H2O [cytosol] + Zinc [periplasm] -> ADP [cytosol] + H+ [cytosol] + phosphate [cytosol] + Zinc [cytosol]

Subsystem: Transport, periplasmatic